A KEGG organism pathway
Organism: Vibrio vulnificus YJ016 (Prokaryotes > Bacteria > other Gammaproteobacteria > Vibrio)
The steps and any description are KEGG's general ones. This genome's genes are matched to them by orthology.

## Genes
- VVA0785: D-alanine-D-alanine ligase [K01921; EC 6.3.2.4]
- VV2978: alanine racemase [K01775; EC 5.1.1.1]
- VV0610: UDP-N-acetylmuramyl pentapeptide synthase [K01929; EC 6.3.2.10]
- VV0611: phospho-N-acetylmuramoyl-pentapeptide-transferase [K01000; EC 2.7.8.13]
- VV0614: UDP-N-acetylglucosamine:LPS N-acetylglucosamine transferase [K02563; EC 2.4.1.227]

This pathway is Vancomycin resistance - Vibrio vulnificus YJ016.
KEGG pathway vvy01502
Class: Human Diseases > Drug resistance: antimicrobial
